Path2Models BMID000000140535: Fatty acid biosynthesis
Organism: Thermotoga maritima (strain ATCC 43589 / MSB8 / DSM 3109 / JCM 10099)
41 reactions and 6 genes.
The model assigns no subsystems; reactions are grouped by the KEGG pathway of their KEGG reaction, so a group may be only a fragment of its pathway. Arrows are two-way because the pipeline did not curate directions.

reaction | equation | compartment | EC | gene rule | PMID
Hexadecanoyl-[acyl-carrier protein]:malonyl-CoA C-acyltransferase(decarboxylating, oxoacyl- and enoyl-reducing) | H(+) + NADH(2-) + trans-Hexadec-2-enoyl-[acp] <-> NAD(+) + palmitoyl-[acyl-carrier protein] | intracellular | 1.3.1.9, 2.3.1.86 | TM0800 | -
R07762 | CO(2) + 3-Oxostearoyl-[acp] + holo-[acyl-carrier protein] <-> carboxyacetyl-[acyl-carrier protein] + palmitoyl-[acyl-carrier protein] | intracellular | 2.3.1.179, 2.3.1.199, 2.3.1.41 | TM0802 | -
Hexadecanoyl-[acyl-carrier protein:malonyl-CoA C-acyltransferase(decarboxylating, oxoacyl- and enoyl-reducing and thioester-hydrolysing) | H(+) + trans-Hexadec-2-enoyl-[acp] + NADPH <-> NADP(+) + palmitoyl-[acyl-carrier protein] | intracellular | 1.3.1.10, 2.3.1.85 | TM0800 | -
R07763 | H(+) + 3-Oxostearoyl-[acp] + NADPH <-> 3-Hydroxyoctadecanoyl-[acp] + NADP(+) | intracellular | 1.1.1.100 | TM1169 or TM1724 | -
R07764 | H2O + (2E)-Octadecenoyl-[acp] <-> 3-Hydroxyoctadecanoyl-[acp] | intracellular | 4.2.1.134 | TM0801 | -
(3R)-3-Hydroxypalmitoyl-[acyl-carrier-protein]:NADP+ oxidoreductase | H(+) + 3-oxopalmitoyl-[acyl-carrier protein] + NADPH <-> (3R)-3-Hydroxypalmitoyl-[acyl-carrier protein] + NADP(+) | intracellular | 1.1.1.100, 2.3.1.85, 2.3.1.86 | TM1169 or TM1724 | -
(3R)-3-Hydroxypalmitoyl-[acyl-carrier-protein] hydro-lyase | H2O + trans-Hexadec-2-enoyl-[acp] <-> (3R)-3-Hydroxypalmitoyl-[acyl-carrier protein] | intracellular | 2.3.1.85, 2.3.1.86, 4.2.1.59, 4.2.1.61 | TM0801 | -
(3R)-3-Hydroxytetradecanoyl-[acyl-carrier-protein]:NADP+ oxidoreductase | H(+) + 3-Oxotetradecanoyl-[acp] + NADPH <-> (3R)-3-Hydroxytetradecanoyl-[acyl-carrier protein] + NADP(+) | intracellular | 1.1.1.100, 2.3.1.85, 2.3.1.86 | TM1169 or TM1724 | -
(3R)-3-Hydroxypalmitoyl-[acyl-carrier-protein] hydro-lyase | H2O + trans-Tetradec-2-enoyl-[acp] <-> (3R)-3-Hydroxytetradecanoyl-[acyl-carrier protein] | intracellular | 2.3.1.85, 2.3.1.86, 4.2.1.59, 4.2.1.61 | TM0801 | -
(3R)-3-Hydroxydodecanoyl-[acyl-carrier-protein]:NADP+ oxidoreductase | H(+) + 3-Oxododecanoyl-[acp] + NADPH <-> (R)-3-Hydroxydodecanoyl-[acp] + NADP(+) | intracellular | 1.1.1.100, 2.3.1.85, 2.3.1.86 | TM1169 or TM1724 | -
(3R)-3-Hydroxybutanoyl-[acyl-carrier-protein] hydro-lyase | H2O + trans-Dodec-2-enoyl-[acp] <-> (R)-3-Hydroxydodecanoyl-[acp] | intracellular | 2.3.1.85, 2.3.1.86, 4.2.1.58, 4.2.1.59, 4.2.1.60, 4.2.1.61 | TM0801 | -
(3R)-3-Hydroxydecanoyl-[acyl-carrier-protein]:NADP+ oxidoreductase | H(+) + 3-Oxodecanoyl-[acp] + NADPH <-> (3R)-3-Hydroxydecanoyl-[acyl-carrier protein] + NADP(+) | intracellular | 1.1.1.100, 2.3.1.85, 2.3.1.86 | TM1169 or TM1724 | -
(3R)-3-Hydroxybutanoyl-[acyl-carrier-protein] hydro-lyase | H2O + trans-Dec-2-enoyl-[acp] <-> (3R)-3-Hydroxydecanoyl-[acyl-carrier protein] | intracellular | 2.3.1.85, 2.3.1.86, 4.2.1.58, 4.2.1.59, 4.2.1.60, 4.2.1.61 | TM0801 | -
(3R)-3-Hydroxyoctanoyl-[acyl-carrier-protein]:NADP+ oxidoreductase | H(+) + 3-Oxooctanoyl-[acp] + NADPH <-> (3R)-3-Hydroxyoctanoyl-[acyl-carrier protein] + NADP(+) | intracellular | 1.1.1.100, 2.3.1.85, 2.3.1.86 | TM1169 or TM1724 | -
(3R)-3-Hydroxybutanoyl-[acyl-carrier-protein] hydro-lyase | H2O + trans-Oct-2-enoyl-[acp] <-> (3R)-3-Hydroxyoctanoyl-[acyl-carrier protein] | intracellular | 2.3.1.85, 2.3.1.86, 4.2.1.58, 4.2.1.59, 4.2.1.61 | TM0801 | -
(3R)-3-Hydroxyhexanoyl-[acyl-carrier-protein]:NADP+ oxidoreductase | H(+) + 3-Oxohexanoyl-[acp] + NADPH <-> (R)-3-Hydroxyhexanoyl-[acp] + NADP(+) | intracellular | 1.1.1.100, 2.3.1.85, 2.3.1.86 | TM1169 or TM1724 | -
(3R)-3-Hydroxybutanoyl-[acyl-carrier-protein] hydro-lyase | H2O + trans-Hex-2-enoyl-[acp] <-> (R)-3-Hydroxyhexanoyl-[acp] | intracellular | 2.3.1.85, 2.3.1.86, 4.2.1.58, 4.2.1.59 | TM0801 | -
(3R)-3-Hydroxybutanoyl-[acyl-carrier protein]:NADP+ oxidoreductase | H(+) + acetoacetyl-[acyl-carrier protein] + NADPH <-> NADP(+) + (3R)-3-Hydroxybutanoyl-[acyl-carrier protein] | intracellular | 1.1.1.100, 2.3.1.85, 2.3.1.86 | TM1169 or TM1724 | -
(3R)-3-Hydroxybutanoyl-[acyl-carrier-protein] hydro-lyase | H2O + But-2-enoyl-[acyl-carrier protein] <-> (3R)-3-Hydroxybutanoyl-[acyl-carrier protein] | intracellular | 4.2.1.58, 4.2.1.59 | TM0801 | -
Tetradecanoyl-[acyl-carrier protein]:malonyl-CoA C-acyltransferase(decarboxylating, oxoacyl- and enoyl-reducing and thioester-hydrolysing) | H(+) + trans-Tetradec-2-enoyl-[acp] + NADPH <-> NADP(+) + myristoyl-[acyl-carrier protein] | intracellular | 1.3.1.10, 2.3.1.85 | TM0800 | -
Tetradecanoyl-[acyl-carrier protein]:malonyl-CoA C-acyltransferase(decarboxylating, oxoacyl- and enoyl-reducing) | H(+) + NADH(2-) + trans-Tetradec-2-enoyl-[acp] <-> myristoyl-[acyl-carrier protein] + NAD(+) | intracellular | 1.3.1.9, 2.3.1.86 | TM0800 | -
Tetradecanoyl-[acyl-carrier protein]:malonyl-[acyl-carrier-protein] C-acyltransferase (decarboxylating) | CO(2) + 3-oxopalmitoyl-[acyl-carrier protein] + holo-[acyl-carrier protein] <-> carboxyacetyl-[acyl-carrier protein] + myristoyl-[acyl-carrier protein] | intracellular | 2.3.1.179, 2.3.1.180, 2.3.1.41, 2.3.1.85, 2.3.1.86 | TM0802 | -
dodecanoyl-[acyl-carrier-protein]:malonyl-[acyl-carrier-protein] C-acyltransferase (decarboxylating) | CO(2) + 3-Oxotetradecanoyl-[acp] + holo-[acyl-carrier protein] <-> carboxyacetyl-[acyl-carrier protein] + a dodecanoyl-[acp] | intracellular | 2.3.1.179, 2.3.1.180, 2.3.1.41, 2.3.1.85, 2.3.1.86 | TM0802 | -
Dodecanoyl-[acyl-carrier protein]:malonyl-CoA C-acyltransferase(decarboxylating, oxoacyl- and enoyl-reducing) | H(+) + NADH(2-) + trans-Dodec-2-enoyl-[acp] <-> a dodecanoyl-[acp] + NAD(+) | intracellular | 1.3.1.9, 2.3.1.86 | TM0800 | -
Dodecanoyl-[acyl-carrier protein]: malonyl-CoA C-acyltransferase(decarboxylating, oxoacyl- and enoyl-reducing and thioester-hydrolysing) | H(+) + trans-Dodec-2-enoyl-[acp] + NADPH <-> NADP(+) + a dodecanoyl-[acp] | intracellular | 1.3.1.10, 2.3.1.85 | TM0800 | -
Dodecanoyl-[acyl-carrier-protein] hydrolase | H2O + a dodecanoyl-[acp] <-> H(+) + laurate + holo-[acyl-carrier protein] | intracellular | 3.1.2.14, 3.1.2.21 | - | -
Decanoyl-[acyl-carrier protein]:malonyl-[acyl-carrier-protein] C-acyltransferase (decarboxylating) | CO(2) + 3-Oxododecanoyl-[acp] + holo-[acyl-carrier protein] <-> decanoyl-[acyl-carrier protein] + carboxyacetyl-[acyl-carrier protein] | intracellular | 2.3.1.179, 2.3.1.180, 2.3.1.41, 2.3.1.85, 2.3.1.86 | TM0802 | -
Decanoyl-[acyl-carrier protein]:malonyl-CoA C-acyltransferase(decarboxylating, oxoacyl- and enoyl-reducing) | H(+) + NADH(2-) + trans-Dec-2-enoyl-[acp] <-> decanoyl-[acyl-carrier protein] + NAD(+) | intracellular | 1.3.1.9, 2.3.1.86 | TM0800 | -
Decanoyl-[acyl-carrier protein]:malonyl-CoA C-acyltransferase(decarboxylating, oxoacyl- and enoyl-reducing and thioester-hydrolysing) | H(+) + trans-Dec-2-enoyl-[acp] + NADPH <-> decanoyl-[acyl-carrier protein] + NADP(+) | intracellular | 1.3.1.10, 2.3.1.85 | TM0800 | -
Octanoyl-[acyl-carrier protein]:malonyl-CoA C-acyltransferase(decarboxylating, oxoacyl- and enoyl-reducing and thioester-hydrolysing) | H(+) + trans-Oct-2-enoyl-[acp] + NADPH <-> NADP(+) + octanoyl-[acyl-carrier protein] | intracellular | 1.3.1.10, 2.3.1.85 | TM0800 | -
Hexanoyl-[acyl-carrier protein]:oxoacyl- and enoyl-reducing and thioester-hydrolysing) | H(+) + trans-Hex-2-enoyl-[acp] + NADPH <-> Hexanoyl-[acp] + NADP(+) | intracellular | 1.3.1.10, 2.3.1.85 | TM0800 | -
Hexanoyl-[acyl-carrier protein]:malonyl-CoA C-acyltransferase(decarboxylating, oxoacyl- and enoyl-reducing) | H(+) + NADH(2-) + trans-Hex-2-enoyl-[acp] <-> Hexanoyl-[acp] + NAD(+) | intracellular | 1.3.1.9, 2.3.1.86 | TM0800 | -
hexanoyl-[acyl-carrier protein]:malonyl-[acyl-carrier-protein] C-acyltransferase (decarboxylating) | CO(2) + 3-Oxooctanoyl-[acp] + holo-[acyl-carrier protein] <-> carboxyacetyl-[acyl-carrier protein] + Hexanoyl-[acp] | intracellular | 2.3.1.179, 2.3.1.180, 2.3.1.41, 2.3.1.85, 2.3.1.86 | TM0802 | -
Octanoyl-[acyl-carrier protein]:malonyl-[acyl-carrier-protein] C-acyltransferase (decarboxylating) | CO(2) + 3-Oxodecanoyl-[acp] + holo-[acyl-carrier protein] <-> carboxyacetyl-[acyl-carrier protein] + octanoyl-[acyl-carrier protein] | intracellular | 2.3.1.179, 2.3.1.180, 2.3.1.41, 2.3.1.85, 2.3.1.86 | TM0802 | -
butyryl-[acyl-carrier protein]:malonyl-[acyl-carrier-protein] C-acyltransferase (decarboxylating) | CO(2) + 3-Oxohexanoyl-[acp] + holo-[acyl-carrier protein] <-> carboxyacetyl-[acyl-carrier protein] + Butyryl-[acp] | intracellular | 2.3.1.179, 2.3.1.180, 2.3.1.41, 2.3.1.85, 2.3.1.86 | TM0802 | -
Butyryl-[acyl-carrier protein]:malonyl-CoA C-acyltransferase(decarboxylating, oxoacyl- and enoyl-reducing) | H(+) + NADH(2-) + But-2-enoyl-[acyl-carrier protein] <-> Butyryl-[acp] + NAD(+) | intracellular | 1.3.1.9, 2.3.1.86 | TM0800 | -
Butyryl-[acyl-carrier protein]:malonyl-CoA C-acyltransferase(decarboxylating, oxoacyl- and enoyl-reducing and thioester-hydrolysing) | H(+) + But-2-enoyl-[acyl-carrier protein] + NADPH <-> Butyryl-[acp] + NADP(+) | intracellular | 1.3.1.10 | TM0800 | -
Octanoyl-[acyl-carrier protein]:malonyl-CoA C-acyltransferase(decarboxylating, oxoacyl- and enoyl-reducing) | H(+) + NADH(2-) + trans-Oct-2-enoyl-[acp] <-> NAD(+) + octanoyl-[acyl-carrier protein] | intracellular | 1.3.1.9, 2.3.1.86 | TM0800 | -
R07765 | H(+) + NADH(2-) + (2E)-Octadecenoyl-[acp] <-> Octadecanoyl-[acyl-carrier protein] + NAD(+) | intracellular | 1.3.1.93 | TM0800 | -
Malonyl-CoA:[acyl-carrier-protein] S-malonyltransferase | CoA + carboxyacetyl-[acyl-carrier protein] <-> malonyl-CoA(5-) + holo-[acyl-carrier protein] | intracellular | 2.3.1.0, 2.3.1.39, 2.3.1.85, 2.3.1.86 | TM0798 | -
Acyl-[acyl-carrier-protein]:malonyl-[acyl-carrier-protein] C-acyltransferase (decarboxylating) | acetyl-[acyl-carrier protein] + carboxyacetyl-[acyl-carrier protein] <-> acetoacetyl-[acyl-carrier protein] + CO(2) + holo-[acyl-carrier protein] | intracellular | 2.3.1.179, 2.3.1.180, 2.3.1.41, 2.3.1.85, 2.3.1.86 | TM0802 | -

Genes: TM0800, TM0801, TM0802, TM1169, TM1724, TM0798